Alanine and aspartate metabolism in Helicobacter pylori Hp H 41
Subsystem of AGORA2 Helicobacter pylori Hp H 41, a genome-scale metabolic model of Helicobacter pylori Hp H 41, version 2.01. It holds 10 reactions and 10 genes.
Reactions are grouped by the subsystem they have in other AGORA2 strains.

reaction | equation | compartment | EC | gene rule | PMID
ALAD_L: L-alanine dehydrogenase | L-alanine + H2O + NAD+ => H+ + NADH + Ammonium + Pyruvate | cytoplasm | 1.4.1.1 | 992046.3.1624.peg | -
ALAR: Alanine Racemase | L-alanine <=> D-alanine | cytoplasm | 5.1.1.1 | 992046.3.1014.peg | -
ALAALA: D-alanine--D-alanine ligase (EC 6.3.2.4) | 2 D-alanine + ATP => ADP + D-Alanyl-D-alanine + H+ + phosphate | cytoplasm | 6.3.2.4 | - | -
DAAD: D-Amino acid dehydrogenase | D-alanine + FAD + H2O => FADH2 + Ammonium + Pyruvate | cytoplasm | 1.4.99.1 | AYS59_RS04910 | -
ARGSL: Argininosuccinate Lyase | N(omega)-(L-Arginino)succinate <=> L-arginine + Fumarate | cytoplasm | 4.3.2.1 | 992046.3.1190_25.peg | -
ASPNH4Li: L Aspartate ammonia ligase ADP forming, irreversible | L-aspartate + ATP + Ammonium => ADP + L-asparagine + H+ + phosphate | cytoplasm | - | WP_001197127.1 | -
HAGAT: L-Asparagine:hydroxylamine gamma-aspartyltransferase | L-asparagine + H+ + Hydroxylamine <=> L-Aspartylhydroxamate + Ammonium | cytoplasm | - | WP_000117403.1 | -
r0127: L-Asparagine Amidohydrolase / Cyanoamino Acid Metabolism / Nitrogen Metabolism Ec:3.5.1.1 Ec:3.5.1.38 | L-asparagine + H2O => L-aspartate + Ammonium | cytoplasm | 3.5.1.38 | 992046.3.780_15.peg | -
ASPT: L-aspartase | L-aspartate => Fumarate + Ammonium | cytoplasm | 4.3.1.1 | AYS59_RS03425 or WP_001217509.1 | -
ASPTA: Aspartate Transaminase | 2-Oxoglutarate + L-aspartate <=> L-glutamate + Oxaloacetate | cytoplasm | 2.6.1.1 | 992046.3.725.peg | -